One subsystem of model_w_kdg_ex (C-CoMP-STC/GEM-mit1002), a genome-scale metabolic model of an organism or community that the file does not name: 8 reactions and 8 genes.
The model file names no subsystems; reactions are grouped by the subsystem or pathway that their identifiers have in BiGG, VMH, KEGG or MetaCyc, so a group may be only a fragment of its pathway.

1. pyridoxine 5'-phosphate synthase, EC 2.6.99.2
   1-deoxy-D-xylulose5-phosphate + 3-Amino-2-oxopropyl phosphate -> 2 H2O + Phosphate + H+ + Pyridoxine phosphate  (cytosol)
   Genes: pdxJ
   Rhea 15266, 15268; KEGG R05838; MetaNetX MNXR109875

2. Pyridoxine 5-phosphate:oxygen oxidoreductase (deaminating), EC 1.4.3.5
   O2 + Pyridoxine phosphate -> Pyridoxal phosphate + H2O2  (cytosol)
   Genes: pdxH and G_WP_039229648.1
   Rhea 15150, 15152; KEGG R00278; MetaNetX MNXR102438

3. D-erythrose 4-phosphate:NAD+ oxidoreductase, EC 1.2.1.72
   H2O + NAD + D-Erythrose4-phosphate -> NADH + 2 H+ + 4-Phosphoerythronate  (cytosol)
   Genes: G_WP_049586190.1
   Rhea 12057, 12059; KEGG R01825; MetaNetX MNXR97842

4. 4-phospho-D-erythronate:NAD+ 2-oxidoreductase, EC 1.1.1.290
   NAD + 4-Phosphoerythronate <-> NADH + H+ + 2-Oxo-3-hydroxy-4-phosphobutanoate  (cytosol)
   Genes: G_WP_049589151.1 or G_WP_049589151.1
   Rhea 18830, 18832; KEGG R04210; MetaNetX MNXR102495

5. O-Phospho-4-hydroxy-L-threonine:2-oxoglutarate aminotransferase, EC 2.6.1.52
   2-Oxoglutarate + 4-(Phosphonooxy)-threonine <-> L-Glutamate + 2-Oxo-3-hydroxy-4-phosphobutanoate  (cytosol)
   Genes: serC
   Rhea 16576; KEGG R05085; MetaNetX MNXR102169

6. Pyridoxamine-5'-phosphate:oxygen oxidoreductase (deaminating), EC 1.4.3.5
   H2O + O2 + Pyridoxamine phosphate -> NH3 + Pyridoxal phosphate + H2O2  (cytosol)
   Genes: pdxH and G_WP_039229648.1
   Rhea 15818, 15820; KEGG R00277; MetaNetX MNXR103355

7. NAD-dependent threonine 4-phosphate dehydrogenase, EC 1.1.1.262
   NAD + 4-(Phosphonooxy)-threonine <-> NADH + H+ + 2-Amino-3-oxo-4-phosphonooxybutyrate  (cytosol)
   Genes: pdxA
   Rhea 14456; KEGG R05681; MetaNetX MNXR109761

8. O-Phospho-4-hydroxy-L-threonine phospho-lyase (adding water), EC 4.2.3.1
   H2O + 4-(Phosphonooxy)-threonine -> Phosphate + 4-Hydroxy-L-threonine  (cytosol)
   Genes: thrC
   Rhea 30662; KEGG R05086; MetaNetX MNXR95024

Genes: pdxJ, G_WP_049586190.1, pdxH, G_WP_039229648.1, pdxA, G_WP_049589151.1, thrC, serC

Subsystem: Vitamin B6 metabolism